orcinol degradation in Escherichia coli str. K-12 substr. MG1655
Subsystem of results_no_weight_file (opencobra/cobratoolbox), a genome-scale metabolic model of Escherichia coli str. K-12 substr. MG1655. It holds 6 reactions.
The model file names no subsystems; reactions are grouped by the subsystem or pathway that their identifiers have in BiGG, VMH, KEGG or MetaCyc, so a group may be only a fragment of its pathway.

- H2O + Acetylpyruvate <-> ac + pyr in the cytosol. Acetylpyruvate acetylhydrolase, no gene assigned.
- H+ + NADH + O2 + Orcinol <-> H2O + NAD+ + 2,3,5-Trihydroxytoluene in the cytosol. orcinol,NADH:oxygen oxidoreductase (2-hydroxylating), no gene assigned.
- H2O + Acetylpyruvate <-> ac + pyr in the extracellular space. Acetylpyruvate acetylhydrolase, no gene assigned.
- H+ + O2 + NADH + Orcinol <-> H2O + NAD+ + 2,3,5-Trihydroxytoluene in the extracellular space. orcinol,NADH:oxygen oxidoreductase (2-hydroxylating), no gene assigned.
- H2O + Acetylpyruvate <-> ac + pyr in the periplasm. Acetylpyruvate acetylhydrolase, no gene assigned.
- H+ + O2 + NADH + Orcinol <-> H2O + NAD+ + 2,3,5-Trihydroxytoluene in the periplasm. orcinol,NADH:oxygen oxidoreductase (2-hydroxylating), no gene assigned.